Pyrimidine metabolism in Amycolatopsis mediterranei U32
Subsystem of KBase model GCF_000196835.1, a genome-scale metabolic model of Amycolatopsis mediterranei U32. It holds 49 reactions and 45 genes.
The model file names no subsystems; reactions are grouped by the subsystem or pathway that their identifiers have in BiGG, VMH, KEGG or MetaCyc, so a group may be only a fragment of its pathway.

1. ATP:CMP phosphotransferase, EC 2.7.4.14, 2.7.4.25
   ATP + CMP + H+ <-> ADP + CDP  (cytosol)
   Genes: AMED_5999

2. 2'-Deoxycytidine diphosphate:oxidized-thioredoxin 2'-oxidoreductase, EC 1.17.4.1
   CDP + trdrd -> H2O + dCDP + trdox  (cytosol)
   Genes: AMED_2878 or AMED_2879

3. ATP:dCDP phosphotransferase, EC 2.7.4.6
   ATP + dCDP <-> ADP + dCTP  (cytosol)
   Genes: AMED_6714

4. dCTP aminohydrolase, EC 3.5.4.13
   H2O + H+ + dCTP -> NH3 + dUTP  (cytosol)
   Genes: AMED_9180 and AMED_6751

5. ATP:dUDP phosphotransferase, EC 2.7.4.6
   ATP + dUDP <-> ADP + dUTP  (cytosol)
   Genes: AMED_6714

6. dUTP nucleotidohydrolase, EC 3.6.1.19, 3.6.1.23
   H2O + dUTP -> PPi + 2 H+ + dUMP  (cytosol)
   Genes: AMED_2607

7. ATP:deoxyuridine 5'-phosphotransferase, EC 2.7.1.21
   ATP + Deoxyuridine <-> ADP + H+ + dUMP  (cytosol)
   Genes: AMED_4727

8. 2'-Deoxyuridine 5'-monophosphate phosphohydrolase, EC 3.1.3.5
   H2O + dUMP -> Phosphate + Deoxyuridine  (cytosol)
   Genes: (AMED_7620 and AMED_9190 and AMED_7619) or AMED_7816

9. deoxyuridine:orthophosphate 2-deoxy-D-ribosyltransferase, EC 2.4.2.1, 2.4.2.23, 2.4.2.3
   Phosphate + Deoxyuridine <-> Uracil + deoxyribose-1-phosphate  (cytosol)
   Genes: AMED_0908

10. uracil hydro-lyase (adding D-ribose 5-phosphate;pseudouridine-5'-phosphate-forming), EC 3.2.-.-, 4.2.1.70
   Uracil + ribose-5-phosphate -> H2O + Pseudouridine 5'-phosphate  (cytosol)
   Genes: (AMED_6323 and AMED_0710) or (AMED_3432 and AMED_2971)

11. UMP:diphosphate phospho-alpha-D-ribosyltransferase, EC 2.4.2.9
   Uracil + PRPP -> PPi + H+ + UMP  (cytosol)
   Genes: AMED_0885 and AMED_2745

12. Uridine 5'-monophosphate phosphohydrolase, EC 3.1.3.5
   H2O + UMP -> Phosphate + Uridine  (cytosol)
   Genes: AMED_9190 and AMED_7620 and AMED_7619

13. GTP:uridine 5'-phosphotransferase, EC 2.7.1.48
   GTP + Uridine <-> GDP + H+ + UMP  (cytosol)
   Genes: AMED_2211

14. ATP:uridine 5'-phosphotransferase, EC 2.7.1.48
   ATP + Uridine <-> ADP + H+ + UMP  (cytosol)
   Genes: AMED_2211

15. ITP:uridine 5'-phosphotransferase, EC 2.7.1.48
   ITP + Uridine <-> H+ + IDP + UMP  (cytosol)
   Genes: AMED_2211

16. ITP:cytidine 5'-phosphotransferase, EC 2.7.1.48
   ITP + Cytidine <-> CMP + H+ + IDP  (cytosol)
   Genes: AMED_5999

17. Cytidine aminohydrolase, EC 3.5.4.5
   H2O + H+ + Cytidine <-> NH3 + Uridine  (cytosol)
   Genes: AMED_0859

18. thymidine:phosphate deoxy-alpha-D-ribosyltransferase, EC 2.4.2.2, 2.4.2.4
   Phosphate + Thymidine <-> Thymine + deoxyribose-1-phosphate  (cytosol)
   Genes: AMED_0860

19. 5,10-Methylenetetrahydrofolate:dUMP C-methyltransferase, EC 2.1.1.45
   5-10-Methylenetetrahydrofolate + dUMP -> dTMP + Dihydrofolate  (cytosol)
   Genes: AMED_4107

20. Thymidylate 5'-phosphohydrolase, EC 3.1.3.35, 3.1.3.5
   H2O + dTMP -> Phosphate + Thymidine  (cytosol)
   Genes: AMED_9190 and AMED_7620 and AMED_7619

21. ATP:thymidine 5'-phosphotransferase, EC 2.7.1.21
   ATP + Thymidine <-> ADP + H+ + dTMP  (cytosol)
   Genes: AMED_4727

22. ATP:dTMP phosphotransferase, EC 2.7.4.12, 2.7.4.13, 2.7.4.9
   ATP + H+ + dTMP <-> ADP + dTDP  (cytosol)
   Genes: AMED_8788 and AMED_7999

23. ATP:dTDP phosphotransferase, EC 2.7.4.6
   ATP + dTDP <-> ADP + TTP  (cytosol)
   Genes: AMED_6714

24. ATP:dCMP phosphotransferase, EC 2.7.4.14, 2.7.4.25
   ATP + H+ + dCMP <-> ADP + dCDP  (cytosol)
   Genes: AMED_5999

25. NADPH:oxidized-thioredoxin oxidoreductase, EC 1.6.4.5, 1.8.1.9
   NADPH + H+ + trdox <-> NADP + trdrd  (cytosol)
   Genes: AMED_9354 and AMED_1328 and AMED_4212 and AMED_1472 and AMED_9353 and AMED_8061 and AMED_3210

26. 2'-Deoxyuridine 5'-diphosphate:oxidized-thioredoxin 2'-oxidoreductase, EC 1.17.4.1
   UDP + trdrd -> H2O + dUDP + trdox  (cytosol)
   Genes: AMED_2878 or AMED_2879

27. ATP:CDP phosphotransferase, EC 2.7.4.6
   ATP + CDP <-> ADP + CTP  (cytosol)
   Genes: AMED_6714

28. UTP:ammonia ligase(ADP-forming), EC 6.3.4.2
   ATP + NH3 + UTP <-> ADP + Phosphate + CTP + 2 H+  (cytosol)
   Genes: AMED_6014

29. CTP aminohydrolase, EC 3.5.4.13
   H2O + CTP + H+ -> NH3 + UTP  (cytosol)
   Genes: AMED_9180 and AMED_6751

30. UTP:L-glutamine amido-ligase (ADP-forming), EC 6.3.4.2
   H2O + ATP + L-Glutamine + UTP -> ADP + Phosphate + L-Glutamate + CTP + 2 H+  (cytosol)
   Genes: AMED_6014

31. UTP:cytidine 5'-phosphotransferase, EC 2.7.1.48
   UTP + Cytidine <-> UDP + CMP + H+  (cytosol)
   Genes: AMED_2211

32. ATP:UDP phosphotransferase, EC 2.7.4.6
   ATP + UDP <-> ADP + UTP  (cytosol)
   Genes: AMED_6714

33. 2'-Deoxycytidine 5'-monophosphate phosphohydrolase, EC 3.1.3.-, 3.1.3.5
   H2O + dCMP -> Phosphate + Deoxycytidine  (cytosol)
   Genes: AMED_7620 and AMED_9190 and AMED_7619

34. Deoxycytidine aminohydrolase, EC 3.5.4.14, 3.5.4.5
   H2O + H+ + Deoxycytidine -> NH3 + Deoxyuridine  (cytosol)
   Genes: AMED_0859

35. Cytosine aminohydrolase, EC 3.5.4.1
   H2O + H+ + Cytosine -> NH3 + Uracil  (cytosol)
   Genes: AMED_0081 and AMED_1997 and AMED_2899

36. Orotidine-5'-phosphate:diphosphate phospho-alpha-D-ribosyl-transferase, EC 2.4.2.10
   PRPP + Orotate -> PPi + H+ + Orotidylic acid  (cytosol)
   Genes: AMED_9149

37. orotidine-5'-phosphate carboxy-lyase (UMP-forming), EC 4.1.1.23
   H+ + Orotidylic acid -> CO2 + UMP  (cytosol)
   Genes: AMED_2753

38. (S)-Dihydroorotate amidohydrolase, EC 3.5.2.3
   H2O + S-Dihydroorotate <-> H+ + N-Carbamoyl-L-aspartate  (cytosol)
   Genes: AMED_2747

39. Cytidine-5'-monophosphate phosphohydrolase, EC 3.1.3.5, 3.1.3.91
   H2O + CMP -> Phosphate + Cytidine  (cytosol)
   Genes: AMED_9190 and AMED_7620 and AMED_7619

40. GTP:cytidine 5'-phosphotransferase, EC 2.7.1.-, 2.7.1.48
   GTP + Cytidine <-> GDP + CMP + H+  (cytosol)
   Genes: AMED_2211

41. ATP:cytidine 5'-phosphotransferase, EC 2.7.1.-, 2.7.1.213, 2.7.1.48
   ATP + Cytidine <-> ADP + CMP + H+  (cytosol)
   Genes: AMED_2211

42. 5-Methylcytosine aminohydrolase, EC 3.5.4.1
   H2O + H+ + 5-Methylcytosine -> NH3 + Thymine  (cytosol)
   Genes: AMED_0081 and AMED_1997 and AMED_2899

43. P1,P4-bis(5'-uridyl)-tetraphosphate uridylohydrolase, EC 3.6.1.17
   H2O + UppppU -> UTP + H+ + UMP  (cytosol)
   Genes: AMED_4316

44. hydrogen-carbonate:L-glutamine amido-ligase (ADP-forming, carbamate-phosphorylating), EC 6.3.5.5
   H2O + 2 ATP + L-Glutamine + H2CO3 -> 2 ADP + Phosphate + L-Glutamate + 2 H+ + Carbamoylphosphate  (cytosol)
   Genes: AMED_2749 and AMED_2752

45. Carbamoyl-phosphate:L-aspartate carbamoyltransferase, EC 2.1.3.2
   L-Aspartate + Carbamoylphosphate -> Phosphate + H+ + N-Carbamoyl-L-aspartate  (cytosol)
   Genes: AMED_2746

46. 5,6-Dihydrouracil amidohydrolase, EC 3.5.2.2
   H2O + Hydrouracil -> H+ + 3-Ureidopropanoate  (cytosol)
   Genes: AMED_6645

47. N-Carbamoyl-beta-alanine amidohydrolase, EC 3.5.1.6
   H2O + 2 H+ + 3-Ureidopropanoate -> CO2 + NH3 + beta-Alanine  (cytosol)
   Genes: AMED_4773

48. 5,6-Dihydrothymine amidohydrolase, EC 3.5.2.2
   H2O + Dihydrothymine -> H+ + 3-Ureidoisobutyrate  (cytosol)
   Genes: AMED_6645

49. 3-Ureidoisobutyrate amidohydrolase, EC 3.5.1.6
   H2O + 2 H+ + 3-Ureidoisobutyrate -> CO2 + NH3 + 3-Aminoisobutanoate  (cytosol)
   Genes: AMED_4773

Genes: AMED_5999, AMED_6714, AMED_4773, AMED_7620, AMED_9190, AMED_7619, AMED_2753, AMED_0081, AMED_1997, AMED_2899, AMED_9149, AMED_2747, AMED_2211, AMED_0860, AMED_4727, AMED_6323, AMED_0710, AMED_3432, AMED_2971, AMED_0885, AMED_2745, AMED_6014, AMED_2746, AMED_4316, AMED_9180, AMED_6751, AMED_2749, AMED_2752, AMED_0859, AMED_6645, AMED_2878, AMED_2879, AMED_7816, AMED_0908, AMED_2607, AMED_8788, AMED_7999, AMED_9354, AMED_1328, AMED_4212, AMED_1472, AMED_9353, AMED_8061, AMED_3210, AMED_4107